Lipids in Bacillus subtilis subsp. subtilis str. 168
Subsystem of bxh1_transposed_filled_constrained (YahyaFarooqi/AntiGEM), a genome-scale metabolic model of Bacillus subtilis subsp. subtilis str. 168. It holds 28 reactions and 21 genes.
The model file names no subsystems; reactions are grouped by the subsystem or pathway that their identifiers have in BiGG, VMH, KEGG or MetaCyc, so a group may be only a fragment of its pathway.

1. Acetyl CoA C acyltransferase  decanoyl CoA, EC 2.3.1.16
   Acetyl-CoA + Decanoyl CoA <=> 3-Oxododecanoyl-CoA + CoA  (cytosol)
   Genes: fadA

2. Acetyl CoA C acyltransferase  dodecanoyl CoA
   Acetyl-CoA + Dodecanoyl CoA n C120CoA <=> 3-Oxotetradecanoyl-CoA + CoA  (cytosol)
   Genes: fadA

3. 3 hydroxyacyl CoA dehydrogenase  acetoacetyl CoA, EC 1.1.1.35
   Acetoacetyl-CoA + H+ + NADH <=> S 3 Hydroxybutyryl CoA + NAD+  (cytosol)
   Genes: fadN or mmgB

4. 3 hydroxyacyl CoA dehydratase  3 hydroxybutanoyl CoA, EC 4.2.1.150, 4.2.1.17, 4.2.1.55
   S 3 Hydroxybutyryl CoA <=> Crotonoyl-CoA + H2O  (cytosol)
   Genes: ldeF or fadB

5. Enoyl CoA hydratase  bacterial, EC 4.2.1.17
   2-Methylprop-2-enoyl-CoA + H2O + H+ <=> S 3 Hydroxyisobutyryl CoA  (cytosol)
   Genes: ldeF or fadB

6. 3 hydroxyacyl CoA dehydratase  3 hydroxydodecanoyl CoA, EC 4.2.1.17, 4.2.1.74
   (S)-3-Hydroxydodecanoyl-CoA <=> H2O + Trans Dodec 2 enoyl CoA  (cytosol)
   Genes: fadB or ldeF

7. Acyl CoA dehydrogenase  dodecanoyl CoA
   Dodecanoyl CoA n C120CoA + NAD+ <=> H+ + NADH + Trans Dodec 2 enoyl CoA  (cytosol)
   Genes: mmgC or acdA

8. Fatty acid  CoA ligase  Iso C140
   ATP + CoA + Fatty acid (Iso-C14:0) <=> AMP + Iso C140 CoA + Diphosphate  (cytosol)
   Genes: ldeI or yhfT or lcfA or lcfB

9. 1 acylglycerol 3 phosphate O acyltransferase
   0.01 1 Acyl sn glycerol 3 phsophate + 0.07 Iso C170 CoA + 0.17 Anteiso C170 CoA + 0.01 Iso C140 CoA + 0.2 Iso C150 CoA + 0.34 Anteiso C150 CoA + 0.05 Iso C160 CoA + 0.1 Palmitoyl-CoA (n-C16:0CoA) + 0.03 Stearyl CoA n C180CoA + 0.03 Tetradecanoyl-CoA (n-C14:0CoA) <=> 0.01 1 2 diacyl sn glycerol 3 phosphate + CoA  (cytosol)
   Genes: plsC

10. Phosphatidic acid phosphatase
   0.01 1 2 diacyl sn glycerol 3 phosphate + H2O => 0.01 1 2 diacylglycerol + Phosphate  (cytosol)

11. UDP glucosyltransferase  monoglucosyl
   0.01 1 2 diacylglycerol + UDPglucose => H+ + 0.01 Monoglucosyl 1 2 diacylglycerol + UDP  (cytosol)
   Genes: ugtP

12. UDP glucosyltransferase  triglucosyl
   0.01 1 2 diacylglycerol + 3 UDPglucose => 3 H+ + 0.01 Triglucosyl 1 2 diacylglycerol + 3 UDP  (cytosol)
   Genes: ugtP

13. UDP glucosyltransferase  diglucosyl
   0.01 1 2 diacylglycerol + 2 UDPglucose => 0.01 Diglucosyl 1 2 diacylglycerol + 2 H+ + 2 UDP  (cytosol)
   Genes: ugtP

14. Phosphatidate cytidylyltransferase
   0.01 1 2 diacyl sn glycerol 3 phosphate + CTP + H+ => 0.01 CDPdiacylglycerol B subtilis + Diphosphate  (cytosol)
   Genes: cdsA

15. CDPdiacylglycerolsn glycerol 3 phosphate 3 phosphatidyltransferase
   0.01 CDPdiacylglycerol B subtilis + Glycerol 3-phosphate => CMP + H+ + 0.01 Phosphatidylglycerophosphate B subtilis  (cytosol)
   Genes: pgsA

16. Phosphatidylglycerophosphate phosphohydrolase
   H2O + 0.01 Phosphatidylglycerophosphate B subtilis => 0.01 Phosphatidylglycerol B subtils + Phosphate  (cytosol)

17. Cardiolipin synthase
   0.02 Phosphatidylglycerol B subtils => 0.01 Cardiolipin B subtilis + Glycerol  (cytosol)
   Genes: clsB or clsC or clsA

18. Lysylphosphatidylglycerol synthesis
   ATP + L-Lysine + 0.01 Phosphatidylglycerol B subtils => AMP + H+ + 0.01 Lysylphophatidylglycerol + Diphosphate  (cytosol)
   Genes: BG12900

19. CDPdiacylglycerol serine O phosphatidyltransferase
   0.01 CDPdiacylglycerol B subtilis + L-Serine => CMP + H+ + 0.01 Phosphatidylserine B subtilis  (cytosol)
   Genes: pssA

20. Phosphatidylserine decarboxylase
   0.01 Phosphatidylserine B subtilis => CO2 + 0.01 Phosphatidylethanolamine B subtilis  (cytosol)
   Genes: psd

21. Glycerol 3 phosphate O acyltransferase
   0.07 Iso C170 CoA + 0.17 Anteiso C170 CoA + 0.01 Iso C140 CoA + 0.2 Iso C150 CoA + 0.34 Anteiso C150 CoA + 0.05 Iso C160 CoA + Glycerol 3-phosphate + 0.1 Palmitoyl-CoA (n-C16:0CoA) + 0.03 Stearyl CoA n C180CoA + 0.03 Tetradecanoyl-CoA (n-C14:0CoA) => 0.01 1 Acyl sn glycerol 3 phsophate + CoA  (cytosol)

22. Fatty acid  CoA ligase  Iso C150
   ATP + CoA + Fatty acid (Iso-C15:0) <=> AMP + Iso C150 CoA + Diphosphate  (cytosol)
   Genes: yhfT or ldeI or lcfA or lcfB

23. Acyl CoA dehydrogenase  decanoyl CoA, EC 1.3.99.3
   Decanoyl CoA + NAD+ <=> Trans-Dec-2-enoyl-CoA + H+ + NADH  (cytosol)
   Genes: acdA or mmgC

24. Acyl-CoA dehydrogenase (hexadecanoyl-CoA)
   NAD+ + Palmitoyl-CoA (n-C16:0CoA) <=> H+ + Trans-Hexadec-2-enoyl-CoA + NADH  (cytosol)
   Genes: mmgC or acdA

25. Fatty acid  CoA ligase  Iso C170
   ATP + CoA + Fatty acid (Iso-C17:0) <=> AMP + Iso C170 CoA + Diphosphate  (cytosol)
   Genes: yhfT or ldeI or lcfB or lcfA

26. Fatty acid  CoA ligase  anteiso C170
   ATP + CoA + Fatty acid (Anteiso-C17:0) <=> AMP + Anteiso C170 CoA + Diphosphate  (cytosol)
   Genes: lcfA or lcfB or yhfT or ldeI

27. Fatty acid  CoA ligase  anteiso C150
   ATP + CoA + Fatty acid (Anteiso-C15:0) <=> AMP + Anteiso C150 CoA + Diphosphate  (cytosol)
   Genes: lcfA or ldeI or yhfT or lcfB

28. Fatty acid  CoA ligase  Iso C160
   ATP + CoA + Fatty acid (iso-C16:0) <=> AMP + Iso C160 CoA + Diphosphate  (cytosol)
   Genes: lcfB or yhfT or ldeI or lcfA